# Biosynthesis of cofactors - Methylobacterium sp. AMS5 (part 1 of 2)
KEGG pathway meta01240
Organism: Methylobacterium sp. AMS5 (Prokaryotes > Bacteria > Alphaproteobacteria > Methylobacterium)
The steps and any description are KEGG's general ones. This genome's genes are matched to them by orthology.
Class: Pathway map

[Pyrimidine ribonucleotide biosynthesis, UMP => UDP/UTP,CDP/CTP (module M00052, complete in this genome)]
(1) UMP <=> UDP. ATP + UMP <=> ADP + UDP (R00158, EC 2.7.4.22). Catalysed by uridylate kinase: Y590_09905.
(2) UDP <=> UTP. ATP + UDP <=> ADP + UTP (R00156, EC 2.7.4.6). Catalysed by nucleoside-diphosphate kinase: Y590_09605.
(3) UTP => CTP. ATP + UTP + Ammonia <=> ADP + Orthophosphate + CTP (R00571, EC 6.3.4.2). Catalysed by CTP synthase: pyrG (Y590_23850). Alternatively: ATP + UTP + L-Glutamine + H2O <=> ADP + Orthophosphate + CTP + L-Glutamate (R00573, EC 6.3.4.2). Catalysed by CTP synthase: pyrG.
(4) CTP <=> CDP. ATP + CDP <=> ADP + CTP (R00570, EC 2.7.4.6). Catalysed by nucleoside-diphosphate kinase: Y590_09605.

[NAD biosynthesis, aspartate => quinolinate => NAD (module M00115, complete in this genome)]
(1) L-Aspartate => Iminoaspartate. L-Aspartate + Oxygen <=> Iminoaspartate + Hydrogen peroxide (R00481, EC 1.4.3.16). Catalysed by L-aspartate oxidase: Y590_12680.
(2) Iminoaspartate => Quinolinate. Quinolinate + 2 H2O + Orthophosphate <=> Iminoaspartate + Glycerone phosphate (R04292, EC 2.5.1.72). Catalysed by quinolinate synthase: Y590_12675.
(3) Quinolinate => Nicotinate D-ribonucleotide. Nicotinate D-ribonucleotide + Diphosphate + CO2 <=> Quinolinate + 5-Phospho-alpha-D-ribose 1-diphosphate (R03348, EC 2.4.2.19). Catalysed by nicotinate-nucleotide pyrophosphorylase (carboxylating): Y590_12685.
(4) Nicotinate D-ribonucleotide => Deamino-NAD+. ATP + Nicotinate D-ribonucleotide <=> Diphosphate + Deamino-NAD+ (R03005, EC 2.7.7.18). Catalysed by nicotinate-nucleotide adenylyltransferase: Y590_13855.
(5) Deamino-NAD+ => NAD+. ATP + Deamino-NAD+ + L-Glutamine + H2O <=> AMP + Diphosphate + NAD+ + L-Glutamate (R00257, EC 6.3.5.1). Catalysed by NAD+ synthase (glutamine-hydrolysing): Y590_20095.

[Coenzyme A biosynthesis, pantothenate => CoA (module M00120, complete in this genome)]
(1) Pantothenate => D-4'-Phosphopantothenate. ATP + Pantothenate <=> ADP + D-4'-Phosphopantothenate (R03018, EC 2.7.1.33). Catalysed by type I pantothenate kinase: Y590_12195.
(2) D-4'-Phosphopantothenate => (R)-4'-Phosphopantothenoyl-L-cysteine. CTP + D-4'-Phosphopantothenate + L-Cysteine <=> CMP + Diphosphate + (R)-4'-Phosphopantothenoyl-L-cysteine (R04231, EC 6.3.2.5). Catalysed by phosphopantothenoylcysteine decarboxylase / phosphopantothenate---cysteine ligase: Y590_19525.
(3) (R)-4'-Phosphopantothenoyl-L-cysteine => Pantetheine 4'-phosphate. (R)-4'-Phosphopantothenoyl-L-cysteine <=> Pantetheine 4'-phosphate + CO2 (R03269, EC 4.1.1.36). Catalysed by phosphopantothenoylcysteine decarboxylase / phosphopantothenate---cysteine ligase: Y590_19525.
(4) Pantetheine 4'-phosphate => Dephospho-CoA. ATP + Pantetheine 4'-phosphate <=> Diphosphate + Dephospho-CoA (R03035, EC 2.7.7.3). Catalysed by pantetheine-phosphate adenylyltransferase: Y590_23405.
(5) Dephospho-CoA => CoA. ATP + Dephospho-CoA <=> ADP + CoA (R00130, EC 2.7.1.24). Catalysed by dephospho-CoA kinase: Y590_06940.

[Biotin biosynthesis, pimeloyl-ACP/CoA => biotin (module M00123, complete in this genome)]
(1) Pimeloyl-[acyl-carrier protein] => 8-Amino-7-oxononanoate. Pimeloyl-[acyl-carrier protein] + L-Alanine <=> 8-Amino-7-oxononanoate + Acyl-carrier protein + CO2 (R10124, EC 2.3.1.47). Catalysed by 8-amino-7-oxononanoate synthase: Y590_03205.
(2) New starting compound: Pimeloyl-CoA => 8-Amino-7-oxononanoate. Pimeloyl-CoA + L-Alanine <=> 8-Amino-7-oxononanoate + CoA + CO2 (R03210, EC 2.3.1.47). Catalysed by 8-amino-7-oxononanoate synthase: Y590_03205.
(3) 8-Amino-7-oxononanoate => 7,8-Diaminononanoate. S-Adenosyl-L-methionine + 8-Amino-7-oxononanoate <=> S-Adenosyl-4-methylthio-2-oxobutanoate + 7,8-Diaminononanoate (R03231, EC 2.6.1.62). Catalysed by adenosylmethionine---8-amino-7-oxononanoate aminotransferase: Y590_03180.
(4) 7,8-Diaminononanoate => Dethiobiotin. ATP + 7,8-Diaminononanoate + CO2 <=> ADP + Orthophosphate + Dethiobiotin (R03182, EC 6.3.3.3). Catalysed by dethiobiotin synthetase: Y590_11245.
(5) Dethiobiotin => Biotin. Dethiobiotin + Sulfur donor + 2 S-Adenosyl-L-methionine + 2 e- + 2 H+ <=> Biotin + 2 L-Methionine + 2 5'-Deoxyadenosine (R01078, EC 2.8.1.6). Catalysed by biotin synthase: Y590_19945.

[Molybdenum cofactor biosynthesis, GTP => molybdenum cofactor (module M00880, complete in this genome)]
(1) GTP => (8S)-3',8-Cyclo-7,8-dihydroguanosine 5'-triphosphate. GTP + S-Adenosyl-L-methionine + Reduced acceptor <=> (8S)-3',8-Cyclo-7,8-dihydroguanosine 5'-triphosphate + 5'-Deoxyadenosine + L-Methionine + Acceptor (R09394, EC 4.1.99.22). Catalysed by GTP 3',8-cyclase: Y590_12710.
(2) (8S)-3',8-Cyclo-7,8-dihydroguanosine 5'-triphosphate => Precursor Z. (8S)-3',8-Cyclo-7,8-dihydroguanosine 5'-triphosphate + H2O <=> Precursor Z + Diphosphate (R11372, EC 4.6.1.17). Catalysed by cyclic pyranopterin monophosphate synthase: moaC (Y590_23910).
(3) Precursor Z => Molybdopterin. Precursor Z + 2 Thiocarboxy-[sulfur-carrier protein] <=> Molybdopterin + 2 Sulfur-carrier protein (R09395, EC 2.8.1.12). Catalysed by molybdopterin synthase catalytic subunit: Y590_07030.
(4) Molybdopterin => Adenylated molybdopterin. ATP + Molybdopterin <=> Diphosphate + Adenylated molybdopterin (R09726, EC 2.7.7.75). Catalysed by molybdopterin adenylyltransferase: Y590_03975.
(5) Adenylated molybdopterin => Molybdoenzyme molybdenum cofactor. Adenylated molybdopterin + Molybdate <=> Molybdoenzyme molybdenum cofactor + AMP + H2O (R09735, EC 2.10.1.1). Catalysed by molybdopterin molybdotransferase: Y590_13735, Y590_13740, Y590_13750, Y590_23915.

[Adenine ribonucleotide biosynthesis, IMP => ADP,ATP (module M00049, complete in this genome)]
(1) IMP => N6-(1,2-Dicarboxyethyl)-AMP. GTP + IMP + L-Aspartate <=> GDP + Orthophosphate + N6-(1,2-Dicarboxyethyl)-AMP (R01135, EC 6.3.4.4). Catalysed by adenylosuccinate synthase: Y590_03995.
(2) N6-(1,2-Dicarboxyethyl)-AMP => AMP. N6-(1,2-Dicarboxyethyl)-AMP <=> Fumarate + AMP (R01083, EC 4.3.2.2). Catalysed by adenylosuccinate lyase: Y590_03980.
(3) AMP => ADP. ATP + AMP <=> 2 ADP (R00127, EC 2.7.4.3). Catalysed by adenylate kinase: Y590_10475.
(4) ADP => ATP. ATP + NDP <=> ADP + Nucleoside triphosphate (R00331, EC 2.7.4.6). Catalysed by nucleoside-diphosphate kinase: Y590_09605.

[C1-unit interconversion, prokaryotes (module M00140, complete in this genome)]
(1) Tetrahydrofolate => 5,10-Methylenetetrahydrofolate. 5,10-Methylenetetrahydrofolate + Glycine + H2O <=> Tetrahydrofolate + L-Serine (R00945, EC 2.1.2.1). Catalysed by glycine hydroxymethyltransferase: Y590_15480.
(2) 5,10-Methylenetetrahydrofolate <=> 5,10-Methenyltetrahydrofolate. 5,10-Methylenetetrahydrofolate + NADP+ <=> 5,10-Methenyltetrahydrofolate + NADPH (R01220, EC 1.5.1.5). Catalysed by methylenetetrahydrofolate/methylenetetrahydromethanopterin dehydrogenase (NADP+): Y590_08590.
(3) 5,10-Methenyltetrahydrofolate <=> 10-Formyltetrahydrofolate. 5,10-Methenyltetrahydrofolate + H2O <=> 10-Formyltetrahydrofolate + H+ (R01655, EC 3.5.4.9). Catalysed by methenyltetrahydrofolate cyclohydrolase: Y590_08595.
(4) 10-Formyltetrahydrofolate => Tetrahydrofolate. Tetrahydrofolate + Formate + ATP <=> ADP + Orthophosphate + 10-Formyltetrahydrofolate (R00943, EC 6.3.4.3). Catalysed by formate--tetrahydrofolate ligase: Y590_01565.

[Lipoic acid biosynthesis, plants and bacteria, octanoyl-ACP => dihydrolipoyl-E2/H (module M00881, complete in this genome)]
(1) Octanoyl-[acp] => [Lipoyl-carrier protein E2]-N6-octanoyl-L-lysine. Octanoyl-[acp] + Lipoyl-carrier protein E2 <=> [Lipoyl-carrier protein E2]-N6-octanoyl-L-lysine + Acyl-carrier protein (R12427, EC 2.3.1.181). Catalysed by lipoyl(octanoyl) transferase: Y590_21030.
(2) [Lipoyl-carrier protein E2]-N6-octanoyl-L-lysine => Enzyme N6-(dihydrolipoyl)lysine. [Lipoyl-carrier protein E2]-N6-octanoyl-L-lysine + [Fe-S] cluster scaffold protein carrying a [4Fe-4S]2+ cluster + 2 S-Adenosyl-L-methionine + 2 Reduced [2Fe-2S] ferredoxin + 8 H+ <=> Enzyme N6-(dihydrolipoyl)lysine + [Fe-S] cluster scaffold protein + 2 Hydrogen sulfide + 4 Fe2+ + 2 L-Methionine + 2 5'-Deoxyadenosine + 2 Oxidized [2Fe-2S] ferredoxin (R12423, EC 2.8.1.8). Catalysed by lipoyl synthase: Y590_13505.
(3) From the substrate of step 1: Octanoyl-[acp] => [Glycine cleavage system H]-N6-octanoyl-L-lysine. Octanoyl-[acp] + Glycine cleavage system H <=> [Glycine cleavage system H]-N6-octanoyl-L-lysine + Acyl-carrier protein (R12428, EC 2.3.1.181). Catalysed by lipoyl(octanoyl) transferase: Y590_21030.
(4) [Glycine cleavage system H]-N6-octanoyl-L-lysine => Dihydrolipoylprotein. [Glycine cleavage system H]-N6-octanoyl-L-lysine + [Fe-S] cluster scaffold protein carrying a [4Fe-4S]2+ cluster + 2 S-Adenosyl-L-methionine + 2 Reduced [2Fe-2S] ferredoxin + 8 H+ <=> Dihydrolipoylprotein + [Fe-S] cluster scaffold protein + 2 Hydrogen sulfide + 4 Fe2+ + 2 L-Methionine + 2 5'-Deoxyadenosine + 2 Oxidized [2Fe-2S] ferredoxin (R12424, EC 2.8.1.8). Catalysed by lipoyl synthase: Y590_13505.

[Glutathione biosynthesis, glutamate => glutathione (module M00118, complete in this genome)]
(1) L-Glutamate => gamma-L-Glutamyl-L-cysteine. ATP + L-Glutamate + L-Cysteine <=> ADP + Orthophosphate + gamma-L-Glutamyl-L-cysteine (R00894, EC 6.3.2.2). Catalysed by glutamate---cysteine ligase: Y590_03455.
(2) gamma-L-Glutamyl-L-cysteine => Glutathione. ATP + gamma-L-Glutamyl-L-cysteine + Glycine <=> ADP + Orthophosphate + Glutathione (R00497, EC 6.3.2.3). Catalysed by glutathione synthase: Y590_03675.

[Cobalamin biosynthesis, anaerobic, uroporphyrinogen III => sirohydrochlorin => cobyrinate a,c-diamide (module M00924, partly present)]
(1) Uroporphyrinogen III => Precorrin 2. 2 S-Adenosyl-L-methionine + Uroporphyrinogen III <=> 2 S-Adenosyl-L-homocysteine + Precorrin 2 (R03194, EC 2.1.1.107). Catalysed by uroporphyrin-III C-methyltransferase / precorrin-2 dehydrogenase / sirohydrochlorin ferrochelatase: Y590_15730.
(2) Precorrin 2 => Sirohydrochlorin. Precorrin 2 + NAD+ <=> Sirohydrochlorin + NADH + H+ (R03947, EC 1.3.1.76). Catalysed by uroporphyrin-III C-methyltransferase / precorrin-2 dehydrogenase / sirohydrochlorin ferrochelatase: Y590_15730.
(3) Sirohydrochlorin => Cobalt-sirohydrochlorin. Sirohydrochlorin + Cobalt ion <=> Cobalt-sirohydrochlorin + 2 H+ (R05807, EC 4.99.1.3). Catalysed by sirohydrochlorin cobaltochelatase: Y590_23105.
(4) Cobalt-sirohydrochlorin => Cobalt-factor III. Cobalt-sirohydrochlorin + S-Adenosyl-L-methionine <=> Cobalt-factor III + S-Adenosyl-L-homocysteine (R05808, EC 2.1.1.151). Catalysed by precorrin-2/cobalt-factor-2 C20-methyltransferase: Y590_06680.
(5) Cobalt-factor III => Cobalt-precorrin 4. S-Adenosyl-L-methionine + Cobalt-factor III + Reduced acceptor <=> S-Adenosyl-L-homocysteine + Cobalt-precorrin 4 + Acceptor (R11580, EC 2.1.1.272). Catalysed by precorrin-3B C17-methyltransferase / cobalt-factor III methyltransferase: Y590_06675.
(6) Cobalt-precorrin 4 => Cobalt-precorrin 5A. Cobalt-precorrin 4 + S-Adenosyl-L-methionine <=> Cobalt-precorrin 5A + S-Adenosyl-L-homocysteine (R05810, EC 2.1.1.271). Catalysed by precorrin-4/cobalt-precorrin-4 C11-methyltransferase: Y590_04265.
(7) Cobalt-precorrin 5A => Cobalt-precorrin 5B. Cobalt-precorrin 5A + H2O <=> Cobalt-precorrin 5B + Acetaldehyde (R07772, EC 3.7.1.12). Catalysed by cobalt-precorrin 5A hydrolase: Y590_04245.
(8) Cobalt-precorrin 5B => Cobalt-precorrin 6. Reaction R07773. No gene is listed for this step.
(9) Cobalt-precorrin 6 => Cobalt-dihydro-precorrin 6. Cobalt-precorrin 6 + NADH + H+ <=> Cobalt-dihydro-precorrin 6 + NAD+ (R05812, EC 1.3.1.106). Catalysed by precorrin-6A/cobalt-precorrin-6A reductase: Y590_24120.
(10) Cobalt-dihydro-precorrin 6 => Cobalt-precorrin 7. Cobalt-dihydro-precorrin 6 + S-Adenosyl-L-methionine <=> Cobalt-precorrin 7 + S-Adenosyl-L-homocysteine + CO2 (R07774, EC 2.1.1.196). Catalysed by precorrin-6B C5,15-methyltransferase / cobalt-precorrin-6B C5,C15-methyltransferase: Y590_04240.
(11) Cobalt-precorrin 7 => Cobalt-precorrin 8. Cobalt-precorrin 7 + S-Adenosyl-L-methionine <=> Cobalt-precorrin 8 + S-Adenosyl-L-homocysteine (R07775, EC 2.1.1.289). Catalysed by precorrin-6B C5,15-methyltransferase / cobalt-precorrin-6B C5,C15-methyltransferase: Y590_04240.
(12) Cobalt-precorrin 8 <=> Cobyrinate (R05814, EC 5.4.99.60). Catalysed by precorrin-8X/cobalt-precorrin-8 methylmutase: cobH (Y590_06685).
(13) Cobyrinate => Cob(II)yrinate a,c diamide. Cobyrinate + 2 L-Glutamine + 2 ATP + 2 H2O <=> Cob(II)yrinate a,c diamide + 2 L-Glutamate + 2 ADP + 2 Orthophosphate (R05815, EC 6.3.5.11). Catalysed by cobyrinic acid a,c-diamide synthase: Y590_04270.

[Cobalamin biosynthesis, aerobic, uroporphyrinogen III => precorrin 2 => cobyrinate a,c-diamide (module M00925, partly present)]
(1) Uroporphyrinogen III => Precorrin 2. Reaction R03194 (Y590_15730), as in step 1 of module M00924.
(2) Precorrin 2 => Precorrin 3A. S-Adenosyl-L-methionine + Precorrin 2 <=> S-Adenosyl-L-homocysteine + Precorrin 3A + H+ (R03948, EC 2.1.1.130). Catalysed by precorrin-2/cobalt-factor-2 C20-methyltransferase: Y590_06680.
(3) Precorrin 3A => Precorrin 3B. Precorrin 3A + Oxygen + NADH + H+ <=> Precorrin 3B + NAD+ + H2O (R05217, EC 1.14.13.83). Catalysed by precorrin-3B synthase: Y590_06690.
(4) Precorrin 3B => Precorrin 4. S-Adenosyl-L-methionine + Precorrin 3B <=> S-Adenosyl-L-homocysteine + Precorrin 4 (R05180, EC 2.1.1.131). Catalysed by precorrin-3B C17-methyltransferase / cobalt-factor III methyltransferase: Y590_06675.
(5) Precorrin 4 => Precorrin 5. S-Adenosyl-L-methionine + Precorrin 4 <=> S-Adenosyl-L-homocysteine + Precorrin 5 (R05181, EC 2.1.1.133). Catalysed by precorrin-4/cobalt-precorrin-4 C11-methyltransferase: Y590_04265.
(6) Precorrin 5 => Precorrin 6X. Precorrin 6X + Acetate + S-Adenosyl-L-homocysteine <=> Precorrin 5 + S-Adenosyl-L-methionine + H2O (R05219, EC 2.1.1.152). Catalysed by precorrin-6A synthase: Y590_16610.
(7) Precorrin 6X => Precorrin 6Y. Precorrin 6Y + NADP+ <=> Precorrin 6X + NADPH + H+ (R05150, EC 1.3.1.54). Catalysed by precorrin-6A/cobalt-precorrin-6A reductase: Y590_24120.
(8) Precorrin 6Y => Precorrin 8X. 2 S-Adenosyl-L-methionine + Precorrin 6Y <=> 2 S-Adenosyl-L-homocysteine + Precorrin 8X + CO2 (R05149, EC 2.1.1.132). Catalysed by precorrin-6B C5,15-methyltransferase / cobalt-precorrin-6B C5,C15-methyltransferase: Y590_04240.
(9) Precorrin 8X <=> Hydrogenobyrinate (R05177, EC 5.4.99.61). Catalysed by precorrin-8X/cobalt-precorrin-8 methylmutase: cobH.
(10) Hydrogenobyrinate => Hydrogenobyrinate a,c diamide. Hydrogenobyrinate + 2 L-Glutamine + 2 ATP + 2 H2O <=> Hydrogenobyrinate a,c diamide + 2 Orthophosphate + 2 L-Glutamate + 2 ADP (R05224, EC 6.3.5.9). Catalysed by cobyrinic acid a,c-diamide synthase: Y590_04270.
(11) Hydrogenobyrinate a,c diamide => Cob(II)yrinate a,c diamide. Hydrogenobyrinate a,c diamide + Cobalt ion + ATP + H2O <=> Cob(II)yrinate a,c diamide + Orthophosphate + ADP + H+ (R05227, EC 6.6.1.2). Catalysed by cobaltochelatase CobN: Y590_06695; cobaltochelatase CobS: Y590_15765, Y590_25750; cobaltochelatase CobT: Y590_15760.

[Heme biosynthesis, plants and bacteria, glutamate => heme (module M00121, partly present)]
(1) L-Glutamate => L-Glutamyl-tRNA(Glu). tRNA(Glu) + L-Glutamate + ATP <=> L-Glutamyl-tRNA(Glu) + Diphosphate + AMP (R05578, EC 6.1.1.17). Catalysed by glutamyl-tRNA synthetase: Y590_23950, Y590_24295.
(2) L-Glutamyl-tRNA(Glu) => (S)-4-Amino-5-oxopentanoate. Reaction R04109. No gene is listed for this step.
(3) (S)-4-Amino-5-oxopentanoate => 5-Aminolevulinate. Reaction R02272. No gene is listed for this step.
(4) 5-Aminolevulinate => Porphobilinogen. 2 5-Aminolevulinate <=> Porphobilinogen + 2 H2O (R00036, EC 4.2.1.24). Catalysed by porphobilinogen synthase: Y590_21175.
(5) Porphobilinogen => Hydroxymethylbilane. 4 Porphobilinogen + H2O <=> Hydroxymethylbilane + 4 Ammonia (R00084, EC 2.5.1.61). Catalysed by hydroxymethylbilane synthase: Y590_24775.
(6) Hydroxymethylbilane => Uroporphyrinogen III. Hydroxymethylbilane <=> Uroporphyrinogen III + H2O (R03165, EC 4.2.1.75). Catalysed by uroporphyrinogen-III synthase: Y590_02735.
(7) Uroporphyrinogen III => Coproporphyrinogen III. Uroporphyrinogen III <=> Coproporphyrinogen III + 4 CO2 (R03197, EC 4.1.1.37). Catalysed by uroporphyrinogen decarboxylase: Y590_06970.
(8) Coproporphyrinogen III => Protoporphyrinogen IX. Coproporphyrinogen III + Oxygen <=> Protoporphyrinogen IX + 2 CO2 + 2 H2O (R03220, EC 1.3.3.3). Catalysed by coproporphyrinogen III oxidase: Y590_02415. Alternatively: Coproporphyrinogen III + 2 S-Adenosyl-L-methionine <=> Protoporphyrinogen IX + 2 CO2 + 2 L-Methionine + 2 5'-Deoxyadenosine (R06895, EC 1.3.98.3). Catalysed by oxygen-independent coproporphyrinogen III oxidase: Y590_06020.
(9) Protoporphyrinogen IX => Protoporphyrin. Protoporphyrinogen IX + 3 Acceptor <=> Protoporphyrin + 3 Reduced acceptor (R12605, EC 1.3.99.-). Catalysed by protoporphyrinogen IX oxidase: Y590_06980.
(10) Protoporphyrin => Heme. Protoporphyrin + Fe2+ <=> Heme + 2 H+ (R00310, EC 4.98.1.1). Catalysed by protoporphyrin/coproporphyrin ferrochelatase: hemH (Y590_06865).

[Cobalamin biosynthesis, cobyrinate a,c-diamide => cobalamin (module M00122, partly present)]
(1) Cob(II)yrinate a,c diamide => Adenosyl cobyrinate a,c diamide. 2 ATP + 2 Cob(II)yrinate a,c diamide + [Reduced NADPH---hemoprotein reductase] <=> 2 Triphosphate + 2 Adenosyl cobyrinate a,c diamide + [Oxidized NADPH---hemoprotein reductase] (R12184, EC 2.5.1.17). Catalysed by cob(I)alamin adenosyltransferase: Y590_07205; cob(I)alamin adenosyltransferase: Y590_06730.
(2) Adenosyl cobyrinate a,c diamide => Adenosyl cobyrinate hexaamide. Adenosyl cobyrinate a,c diamide + 4 L-Glutamine + 4 ATP + 4 H2O <=> Adenosyl cobyrinate hexaamide + 4 L-Glutamate + 4 Orthophosphate + 4 ADP (R05225, EC 6.3.5.10). Catalysed by adenosylcobyric acid synthase: Y590_24125.
(3) Adenosyl cobyrinate hexaamide => Adenosyl cobinamide. ATP + Adenosyl cobyrinate hexaamide + (R)-1-Aminopropan-2-ol <=> ADP + Orthophosphate + Adenosyl cobinamide (R07302, EC 6.3.1.10). Catalysed by cobalamin biosynthesis protein CobC: Y590_24135; adenosylcobinamide-phosphate synthase: Y590_24130.
(4) Adenosyl cobinamide => Adenosyl cobinamide phosphate. Adenosyl cobinamide + ATP <=> Adenosyl cobinamide phosphate + ADP (R05221, EC 2.7.1.156). Catalysed by adenosylcobinamide kinase / adenosylcobinamide-phosphate guanylyltransferase: Y590_06725. Alternatively: Adenosyl cobinamide + GTP <=> Adenosyl cobinamide phosphate + GDP (R06558, EC 2.7.1.156). Catalysed by adenosylcobinamide kinase / adenosylcobinamide-phosphate guanylyltransferase: Y590_06725.
* Alternative to steps 3-4: Adenosyl cobyrinate hexaamide => Adenosyl cobinamide phosphate. Adenosyl cobyrinate hexaamide + D-1-Aminopropan-2-ol O-phosphate + ATP <=> Adenosyl cobinamide phosphate + ADP + Orthophosphate (R06529, EC 6.3.1.10). Catalysed by cobalamin biosynthesis protein CobC: Y590_24135; adenosylcobinamide-phosphate synthase: Y590_24130.
(5) Adenosyl cobinamide phosphate => Adenosine-GDP-cobinamide. Adenosyl cobinamide phosphate + GTP <=> Adenosine-GDP-cobinamide + Diphosphate (R05222, EC 2.7.7.62). Catalysed by adenosylcobinamide kinase / adenosylcobinamide-phosphate guanylyltransferase: Y590_06725.
(6) New starting compound: Dimethylbenzimidazole => N1-(5-Phospho-alpha-D-ribosyl)-5,6-dimethylbenzimidazole. Nicotinate D-ribonucleotide + Dimethylbenzimidazole <=> Nicotinate + N1-(5-Phospho-alpha-D-ribosyl)-5,6-dimethylbenzimidazole + H+ (R04148, EC 2.4.2.21). Catalysed by nicotinate-nucleotide--dimethylbenzimidazole phosphoribosyltransferase: Y590_03515.
(7) N1-(5-Phospho-alpha-D-ribosyl)-5,6-dimethylbenzimidazole => alpha-Ribazole. Reaction R04594. No gene is listed for this step.
(8) Adenosine-GDP-cobinamide + alpha-Ribazole => Cobamide coenzyme. Cobamide coenzyme + GMP <=> Adenosine-GDP-cobinamide + alpha-Ribazole (R05223, EC 2.7.8.26). Catalysed by adenosylcobinamide-GDP ribazoletransferase: Y590_03510.

[Riboflavin biosynthesis, plants and bacteria, GTP => riboflavin/FMN/FAD (module M00125, partly present)]
(1) GTP => 2,5-Diamino-6-(5-phospho-D-ribosylamino)pyrimidin-4(3H)-one. GTP + 4 H2O <=> Formate + 2,5-Diamino-6-(5-phospho-D-ribosylamino)pyrimidin-4(3H)-one + 2 Orthophosphate (R00425, EC 3.5.4.25). Catalysed by 3,4-dihydroxy 2-butanone 4-phosphate synthase / GTP cyclohydrolase II: Y590_14500.
(2) 2,5-Diamino-6-(5-phospho-D-ribosylamino)pyrimidin-4(3H)-one => 5-Amino-6-(5'-phosphoribosylamino)uracil. 2,5-Diamino-6-(5-phospho-D-ribosylamino)pyrimidin-4(3H)-one + H2O <=> 5-Amino-6-(5'-phosphoribosylamino)uracil + Ammonia (R03459, EC 3.5.4.26). Catalysed by diaminohydroxyphosphoribosylaminopyrimidine deaminase / 5-amino-6-(5-phosphoribosylamino)uracil reductase: Y590_15465.
(3) 5-Amino-6-(5'-phosphoribosylamino)uracil => 5-Amino-6-(5'-phospho-D-ribitylamino)uracil. 5-Amino-6-(5'-phospho-D-ribitylamino)uracil + NADP+ <=> 5-Amino-6-(5'-phosphoribosylamino)uracil + NADPH + H+ (R03458, EC 1.1.1.193). Catalysed by diaminohydroxyphosphoribosylaminopyrimidine deaminase / 5-amino-6-(5-phosphoribosylamino)uracil reductase: Y590_15465.
(4) 5-Amino-6-(5'-phospho-D-ribitylamino)uracil => 5-Amino-6-(1-D-ribitylamino)uracil. Reaction R07280. No gene is listed for this step.
(5) New starting compound: D-Ribulose 5-phosphate => L-3,4-Dihydroxybutan-2-one 4-phosphate. D-Ribulose 5-phosphate <=> L-3,4-Dihydroxybutan-2-one 4-phosphate + Formate (R07281, EC 4.1.99.12). Catalysed by 3,4-dihydroxy 2-butanone 4-phosphate synthase / GTP cyclohydrolase II: Y590_14500.
(6) 5-Amino-6-(1-D-ribitylamino)uracil + L-3,4-Dihydroxybutan-2-one 4-phosphate => 6,7-Dimethyl-8-(D-ribityl)lumazine. 5-Amino-6-(1-D-ribitylamino)uracil + L-3,4-Dihydroxybutan-2-one 4-phosphate <=> 6,7-Dimethyl-8-(D-ribityl)lumazine + 2 H2O + Orthophosphate (R04457, EC 2.5.1.78). Catalysed by 6,7-dimethyl-8-ribityllumazine synthase: Y590_15435.
(7) 6,7-Dimethyl-8-(D-ribityl)lumazine => Riboflavin. 2 6,7-Dimethyl-8-(D-ribityl)lumazine <=> Riboflavin + 5-Amino-6-(1-D-ribitylamino)uracil (R00066, EC 2.5.1.9). Catalysed by riboflavin synthase: Y590_15460.
(8) Riboflavin => FMN. ATP + Riboflavin <=> ADP + FMN (R00549, EC 2.7.1.26). Catalysed by riboflavin kinase / FMN adenylyltransferase: Y590_01595.
(9) FMN => FAD. ATP + FMN <=> Diphosphate + FAD (R00161, EC 2.7.7.2). Catalysed by riboflavin kinase / FMN adenylyltransferase: Y590_01595.

[Pimeloyl-ACP biosynthesis, BioC-BioH pathway, malonyl-ACP => pimeloyl-ACP (module M00572, partly present)]
(1) Malonyl-[acyl-carrier protein] => Malonyl-[acp] methyl ester. Reaction R09543. No gene is listed for this step.
(2) Malonyl-[acp] methyl ester => 3-Ketoglutaryl-[acp] methyl ester. Malonyl-[acp] methyl ester + Malonyl-[acyl-carrier protein] <=> 3-Ketoglutaryl-[acp] methyl ester + CO2 + Acyl-carrier protein (R10115, EC 2.3.1.179, 2.3.1.41). Catalysed by 3-oxoacyl-[acyl-carrier-protein] synthase I: Y590_01620; 3-oxoacyl-[acyl-carrier-protein] synthase II: Y590_01800, Y590_23270, Y590_23275.
(3) 3-Ketoglutaryl-[acp] methyl ester => 3-Hydroxyglutaryl-[acp] methyl ester. 3-Ketoglutaryl-[acp] methyl ester + NADPH + H+ <=> 3-Hydroxyglutaryl-[acp] methyl ester + NADP+ (R10116, EC 1.1.1.100). Catalysed by 3-oxoacyl-[acyl-carrier protein] reductase: Y590_00915, Y590_01790, Y590_08010, Y590_16785, Y590_23265, Y590_23505.
(4) 3-Hydroxyglutaryl-[acp] methyl ester => Enoylglutaryl-[acp] methyl ester. 3-Hydroxyglutaryl-[acp] methyl ester <=> Enoylglutaryl-[acp] methyl ester + H2O (R10117, EC 4.2.1.59). Catalysed by 3-hydroxyacyl-[acyl-carrier-protein] dehydratase: Y590_23280, Y590_23920.
(5) Enoylglutaryl-[acp] methyl ester => Glutaryl-[acp] methyl ester. Enoylglutaryl-[acp] methyl ester + NADPH + H+ <=> Glutaryl-[acp] methyl ester + NADP+ (R10118, EC 1.3.1.10). Catalysed by enoyl-[acyl-carrier protein] reductase I: Y590_01630, Y590_21450.
